One subsystem of iZM4_478 (cnapy-org/CNApy-projects), a genome-scale metabolic model of Zymomonas mobilis subsp. mobilis ZM4 = ATCC 31821: 10 reactions and 18 genes.
The model file names no subsystems; reactions are grouped by the subsystem or pathway that their identifiers have in BiGG, VMH, KEGG or MetaCyc, so a group may be only a fragment of its pathway.

reaction | equation | compartment | EC | gene rule | PMID
alanyl aminopeptidase (cys-gly) | Cys-Gly + H2O -> L-Cysteine + Glycine | cytoplasm | 3.4.11.2 | ZMO1309 or ZMO1345 or ZMO0806 or ZMO1776 | -
Cysteine Desulfhydrase | L-Cysteine + H2O -> Hydrogen sulfide + Ammonium + Pyruvate | cytoplasm | 4.1.99.1 | ZMO0327 | -
cysteine synthase | O-Acetyl-L-serine + Hydrogen sulfide -> Acetate + L-Cysteine + H+ | cytoplasm | 2.5.1.47 | ZMO0748 or ZMO0821 | -
3-mercaptopyruvate sulfurtransferase | Hydrogen cyanide + Mercaptopyruvate -> H+ + Pyruvate + Thiocyanate | cytoplasm | 2.8.1.2 | ZMO1460 | -
Sulfate adenyltransferase | ATP + GTP + H2O + Sulfate -> Adenosine 5'-phosphosulfate + GDP + Phosphate + Diphosphate | cytoplasm | 2.7.7.4 | ZMO0004 and ZMO0005 | -
adenylyl-sulfate kinase | Adenosine 5'-phosphosulfate + ATP -> ADP + H+ + 3'-Phosphoadenylyl sulfate | cytoplasm | 2.7.1.25 | ZMO0003 | -
phosphoadenylyl-sulfate reductase (thioredoxin) | 3'-Phosphoadenylyl sulfate + Reduced thioredoxin -> 2 H+ + Adenosine 3',5'-bisphosphate + Sulfite + Oxidized thioredoxin | cytoplasm | 1.8.4.8 | ZMO0007 and ZMO1097 | -
3',5'-bisphosphate nucleotidase | H2O + Adenosine 3',5'-bisphosphate -> AMP + Phosphate | cytoplasm | 3.1.3.7 | ZMO0734 | -
phosphoadenylyl-sulfate reductase (glutaredoxin) | glutaredoxin (reduced) + 3'-Phosphoadenylyl sulfate -> glutaredoxin (oxidized) + 2 H+ + Adenosine 3',5'-bisphosphate + Sulfite | cytoplasm | 1.8.4.8 | (ZMO0007 and ZMO0573) or (ZMO0007 and ZMO1873) or (ZMO0007 and ZMO0753) | -
serine O-acetyltransferase | Acetyl-CoA + L-Serine <-> O-Acetyl-L-serine + CoA | cytoplasm | 2.3.1.30 | ZMO1730 | -

Subsystem: Cysteine Metabolism